Lachnoclostridium_13 (cgj-tang/MAMBO_MCMC_run): Exchange and demand reactions
Organism: an organism or community that the file does not name
109 reactions.

Boundary reactions, extracellular_0, both ways: met-L-ala-L; L-Valine; Ala-Leu; Thyminose; Mg; Gly-Cys; L-methionine R-oxide; Na+; L-Glutamate; Vitamin B12; CELB; Phosphate; H+; BET; Gly-Tyr; Fumarate; Spermidine; Dulcose; D-Serine; Glycerol-3-phosphate; K+; Cys-Gly; ala-L-glu-L; L-Methionine; (R)-3-Hydroxybutanoate; XAN; D-Glucose; gly-asp-L; D-Fructose; Salicin; Glycine; Ala-His; Gly-Leu; D-Ribose; L-Proline; Aminoethanol; ala-L-asp-L; chromate; Maltohexaose; D-Mannitol; Glycerol; Xylose; Sorbitol; Ala-Gln; L-Isoleucine; NH3; L-Arabinose; L-Glutamine; L-Leucine; HYXN; ARSENOBETAINE; L-Serine; Succinate; PAN; Fe2+; Cl-; BIOT; gly-glu-L; Formate; Molybdate; GLUM; Zn2+; Gly-Gln; gly-asn-L; Cd2+; Amylotriose; Cytosine; L-Methionine S-oxide; Hg2+; Sulfate; L-alanylglycine; N-Acetyl-D-glucosamine; Galactose; Cbl; Thiamin; Gly-Met; Uracil; Cu2+; Pb; Co2+; TRHL; D-Mannose; Sucrose; D-Alanine; Maltose; Gly-Phe; Urea; Putrescine; Vitamin B12r; ala-L-Thr-L; D-Methionine; gly-pro-L; Allantoin; Ursin; Riboflavin; fe3; H2O; CO2; O2; Menaquinone 7; ocdca; Heme; Folate; Mn2+; Ca2+; Nicotinamide ribonucleotide.

Boundary reactions, cytosol_0, both ways: 4-5-dihydroxy-2-3-pentanedione; glycogen(n-1); Biomass.